Path2Models BMID000000140767: Isoquinoline alkaloid biosynthesis
Organism: Methylobacterium radiotolerans (strain ATCC 27329 / DSM 1819 / JCM 2831)
3 reactions and 6 genes.
The model assigns no subsystems; reactions are grouped by the KEGG pathway of their KEGG reaction, so a group may be only a fragment of its pathway. Arrows are two-way because the pipeline did not curate directions.

1. 4-(2-Aminoethyl)-1,2-benzenediol:oxygen oxidoreductase(deaminating)(flavin-containing) (MNXR222_i), EC 1.4.3.21, 1.4.3.4, 1.4.3.6, 1.4.9.2
   H2O + dopamine + dioxygen <-> 3,4-dihydroxyphenylacetaldehyde + NH4(+) + hydrogen peroxide  (intracellular)
   Genes: MRAD2831_RS38820 [Mrad2831_1384] or MRAD2831_RS58050 [Mrad2831_5276]
   KEGG R04300

2. L-Tyrosine:oxygen oxidoreductase (deaminating) (MNXR14134_i), EC 1.4.3.2
   H(+) + H2O + dioxygen + L-tyrosine zwitterion <-> H(+) + NH4(+) + 3-(4-hydroxyphenyl)pyruvate + hydrogen peroxide  (intracellular)
   Genes: MRAD2831_RS40850 [Mrad2831_1791] or MRAD2831_RS41265 [Mrad2831_1875] or MRAD2831_RS48865 [Mrad2831_3404]
   KEGG R00729

3. L-tyrosine:2-oxoglutarate aminotransferase (MNXR32524_i), EC 2.6.1.1, 2.6.1.5, 2.6.1.57, 2.6.1.9
   2-oxoglutarate + L-tyrosine zwitterion <-> 3-(4-hydroxyphenyl)pyruvate + L-glutamate  (intracellular)
   Genes: MRAD2831_RS40850 [Mrad2831_1791] or MRAD2831_RS41265 [Mrad2831_1875] or MRAD2831_RS48865 [Mrad2831_3404] or MetaCyc_GJB5_3442_MONOMER
   KEGG R00734